curcuminoid biosynthesis in an organism or community that the file does not name
Subsystem of Fischerella-sp-NIES-3754 (paromita98/RECONSTRUCTION-OF-GENOME-SCALE-METABOLIC-MODEL), a genome-scale metabolic model of an organism or community that the file does not name. It holds 6 reactions.

1. 4-Coumarate:CoA ligase (AMP-forming), EC 6.2.1.12
   ATP + CoA + 4-Coumarate -> PPi + H+ + AMP + 4-Coumaroyl-CoA  (cytosol)

2. Caffeate:CoA ligase (AMP-forming), EC 6.2.1.12
   ATP + CoA + Caffeate -> PPi + H+ + AMP + Caffeoyl-CoA  (cytosol)

3. Ferulate:CoA ligase (AMP-forming), EC 6.2.1.12
   ATP + CoA + Ferulate -> PPi + H+ + AMP + Feruloyl-CoA  (cytosol)

4. Sinapate:CoA ligase (AMP-forming), EC 6.2.1.12
   ATP + CoA + Sinapate -> PPi + H+ + AMP + Sinapoyl-CoA  (cytosol)

5. trans-Cinnamate:CoA ligase (AMP-forming), EC 6.2.1.12
   ATP + CoA + (E)-Cinnamate -> PPi + H+ + AMP + Cinnamoyl-CoA  (cytosol)

6. 4-coumarate:CoA ligase (AMP-forming), EC 6.2.1.12
   ATP + CoA + 5-Hydroxyferulate -> PPi + AMP + 5-Hydroxyferuloyl-CoA  (cytosol)